One subsystem of bin_41 (msysbio/microbetag), a genome-scale metabolic model of an organism or community that the file does not name: 3 reactions and 5 genes.
The model file names no subsystems; reactions are grouped by the subsystem or pathway that their identifiers have in BiGG, VMH, KEGG or MetaCyc, so a group may be only a fragment of its pathway.

- Vanillate + NADH + O2 + H+ => Formaldehyde + H2O + NAD + Protocatechuate in the cytosol. vanillate:oxygen oxidoreductase (demethylating) (EC 1.14.13.82), encoded by bin_41.peg.4029.
- Benzamide + H2O => Benzoate + NH3 in the cytosol. Acylamide aminohydrolase (EC 3.5.1.4), encoded by bin_41.peg.3507.
- 4-Nitrophenyl phosphate + H2O => PNP + Phosphate in the cytosol. 4-Nitrophenyl phosphate phosphohydrolase (EC 3.1.3.1, 3.1.3.2, 3.1.3.41), encoded by bin_41.peg.378 or bin_41.peg.7547 or bin_41.peg.7734.

Genes: bin_41.peg.4029, bin_41.peg.3507, bin_41.peg.378, bin_41.peg.7547, bin_41.peg.7734

Subsystem: Aminobenzoate degradation